nitrate reduction V (assimilatory) in Oribacterium sp. P6A1
Subsystem of Oribacterium_sp._P6A1_[OrispP6A1_FD]-draft (thh32/MiMiC2), a genome-scale metabolic model of Oribacterium sp. P6A1. It holds 3 reactions and 1 gene.

reaction | equation | compartment | EC | gene rule | PMID
L-Glutamate:ammonia ligase (ADP-forming) | NH3 + ATP + L-Glutamate → Phosphate + H+ + ADP + L-Glutamine | cytosol | 6.3.1.2 | scaffold00015_54134_52980 | -
glutamine synthetase, putative | NH3 + ATP + Undecaprenyl-diphospho-N-acetylmuramoyl-(N-acetylglucosamine)-L-alanyl-D-glutamyl-L-lysyl-D-alanyl-D-alanine → Phosphate + H+ + ADP + Undecaprenyl-diphospho-N-acetylmuramoyl-(N-acetylglucosamine)-L-alanyl-D-glutaminyl-L-lysyl-D-alanyl-D-alanine | cytosol | 6.3.1.2 | scaffold00015_54134_52980 | -
glutamine synthetase, putative | NH3 + ATP + Undecaprenyl-diphospho-N-acetylmuramoyl--N-acetylglucosamine-L-ala-D-glu-meso-2-6-diaminopimeloyl-D-ala-D-ala → Phosphate + H+ + ADP + Undecaprenyl-diphospho-N-acetylmuramoyl-(N-acetylglucosamine)-L-alanyl-D-glutaminyl-meso-2,6-diaminopimeloyl-D-alanyl-D-alanine | cytosol | 6.3.1.2 | scaffold00015_54134_52980 | -